mycobactin biosynthesis in Turicimonas muris
Subsystem of YL45 (AGStecher/OMM12-Resource), a genome-scale metabolic model of Turicimonas muris. It holds 5 reactions and 5 genes.

1. Malonyl-CoA:[acyl-carrier-protein] S-malonyltransferase (rxn05465_c0), EC 2.3.1.39
   Malonyl-CoA + ACP -> CoA + Malonyl-acyl-carrierprotein-  (cytosol)
   Genes: QQQ95969_1 or QQQ98077_1
   KEGG R01626; MetaNetX MNXR101421

2. myristate-[acyl-carrier-protein] ligase (rxn08014_c0), EC 6.2.1.20
   ATP + ACP + Myristic acid -> PPi + H+ + AMP + Myristoyl-ACP  (cytosol)
   Genes: QQQ96697_1 or QQQ97701_1 or QQQ98083_1
   MetaNetX MNXR117985

3. laurate-[acyl-carrier-protein] ligase (rxn08020_c0), EC 6.2.1.20
   ATP + ACP + ddca -> PPi + H+ + AMP + Dodecanoyl-ACP  (cytosol)
   Genes: QQQ96697_1 or QQQ97701_1 or QQQ98083_1
   MetaNetX MNXR117984

4. acyl-[acyl-carrier-protein] synthetase  (n-C10:0) (rxn08021_c0), EC 6.2.1.20
   ATP + ACP + Decanoate -> PPi + H+ + AMP + Decanoyl-ACP  (cytosol)
   Genes: QQQ96697_1 or QQQ97701_1 or QQQ98083_1

5. acyl-[acyl-carrier-protein] synthetase  (n-C8:0) (rxn08022_c0), EC 6.2.1.20
   ATP + ACP + octanoate -> PPi + H+ + AMP + Octanoyl-ACP  (cytosol)
   Genes: QQQ96697_1 or QQQ97701_1 or QQQ98083_1
   MetaNetX MNXR121825

Genes: QQQ95969_1, QQQ98077_1, QQQ96697_1, QQQ97701_1, QQQ98083_1